A KEGG organism pathway
Organism: Methylorubrum extorquens AM1 (Prokaryotes > Bacteria > Alphaproteobacteria > Methylorubrum)
Genes are placed on KEGG's reference pathway by orthology. The organism may not use every step.

Reaction sequence 1:
1. Phosphoenolpyruvate + D-Erythrose 4-phosphate => 2-Dehydro-3-deoxy-D-arabino-heptonate 7-phosphate. Phosphoenolpyruvate + D-Erythrose 4-phosphate + H2O <=> 2-Dehydro-3-deoxy-D-arabino-heptonate 7-phosphate + Orthophosphate (R01826, EC 2.5.1.54). Catalysed by 3-deoxy-7-phosphoheptulonate synthase: aroG (Mex_1p1974).
2. 2-Dehydro-3-deoxy-D-arabino-heptonate 7-phosphate => 3-Dehydroquinate. 2-Dehydro-3-deoxy-D-arabino-heptonate 7-phosphate <=> 3-Dehydroquinate + Orthophosphate (R03083, EC 4.2.3.4). Catalysed by shikimate kinase / 3-dehydroquinate synthase: Mex_1p1535.
3. 3-Dehydroquinate <=> 3-Dehydroshikimate. 3-Dehydroquinate <=> 3-Dehydroshikimate + H2O (R03084, EC 4.2.1.10). Catalysed by 3-dehydroquinate dehydratase II: aroQ (Mex_1p0864).
4. 3-Dehydroshikimate <=> Shikimate. Shikimate + NADP+ <=> 3-Dehydroshikimate + NADPH + H+ (R02413, EC 1.1.1.25). Catalysed by shikimate dehydrogenase: Mex_1p1380.
5. Shikimate => Shikimate 3-phosphate. ATP + Shikimate <=> ADP + Shikimate 3-phosphate (R02412, EC 2.7.1.71). Catalysed by shikimate kinase: Mex_2p0462; shikimate kinase / 3-dehydroquinate synthase: Mex_1p1535.
6. Shikimate 3-phosphate <=> 5-O-(1-Carboxyvinyl)-3-phosphoshikimate. Phosphoenolpyruvate + Shikimate 3-phosphate <=> Orthophosphate + 5-O-(1-Carboxyvinyl)-3-phosphoshikimate (R03460, EC 2.5.1.19). Catalysed by 3-phosphoshikimate 1-carboxyvinyltransferase: aroA (Mex_1p2118).
7. 5-O-(1-Carboxyvinyl)-3-phosphoshikimate => Chorismate. 5-O-(1-Carboxyvinyl)-3-phosphoshikimate <=> Chorismate + Orthophosphate (R01714, EC 4.2.3.5). Catalysed by chorismate synthase: aroC (Mex_1p3197).

Reaction sequence 2:
1. Chorismate => Anthranilate. Chorismate + Ammonia <=> Anthranilate + Pyruvate + H2O (R00985, EC 4.1.3.27). Catalysed by anthranilate synthase component I: trpE (Mex_1p5117); anthranilate synthase component II: trpG (Mex_1p5119). Alternatively: Chorismate + L-Glutamine <=> Anthranilate + Pyruvate + L-Glutamate (R00986, EC 4.1.3.27). Catalysed by anthranilate synthase component I: trpE; anthranilate synthase component II: trpG.
2. Anthranilate <=> N-(5-Phospho-D-ribosyl)anthranilate. N-(5-Phospho-D-ribosyl)anthranilate + Diphosphate <=> Anthranilate + 5-Phospho-alpha-D-ribose 1-diphosphate (R01073, EC 2.4.2.18). Catalysed by anthranilate phosphoribosyltransferase: trpD (Mex_1p5120).
3. N-(5-Phospho-D-ribosyl)anthranilate <=> 1-(2-Carboxyphenylamino)-1-deoxy-D-ribulose 5-phosphate (R03509, EC 5.3.1.24). Catalysed by phosphoribosylanthranilate isomerase: trpF (Mex_1p0050).
4. 1-(2-Carboxyphenylamino)-1-deoxy-D-ribulose 5-phosphate <=> Indoleglycerol phosphate. 1-(2-Carboxyphenylamino)-1-deoxy-D-ribulose 5-phosphate <=> Indoleglycerol phosphate + CO2 + H2O (R03508, EC 4.1.1.48). Catalysed by indole-3-glycerol phosphate synthase: trpC (Mex_1p5121).
5. Indoleglycerol phosphate <=> L-Tryptophan. L-Serine + Indoleglycerol phosphate <=> L-Tryptophan + D-Glyceraldehyde 3-phosphate + H2O (R02722, EC 4.2.1.20). Catalysed by tryptophan synthase alpha chain: trpA (Mex_1p4890); tryptophan synthase beta chain: trpB (Mex_1p0049).

Reaction sequence 3:
1. Chorismate <=> Prephenate (R01715, EC 5.4.99.5). Catalysed by chorismate mutase: Mex_1p0478.
2. Prephenate => Phenylpyruvate. Prephenate <=> Phenylpyruvate + H2O + CO2 (R01373, EC 4.2.1.51). Catalysed by prephenate dehydratase: Mex_1p0232.
3. Phenylpyruvate <=> L-Phenylalanine. L-Phenylalanine + 2-Oxoglutarate <=> Phenylpyruvate + L-Glutamate (R00694, EC 2.6.1.1, 2.6.1.9). Catalysed by aspartate aminotransferase: aatA (Mex_1p2053); histidinol-phosphate aminotransferase: hisC (Mex_1p1486).

Further reactions:
- Prephenate <=> 3-(4-Hydroxyphenyl)pyruvate. Prephenate + NAD+ <=> 3-(4-Hydroxyphenyl)pyruvate + CO2 + NADH + H+ (R01728, EC 1.3.1.12). Catalysed by cyclohexadieny/prephenate dehydrogenase: Mex_1p1485.
- 3-(4-Hydroxyphenyl)pyruvate <=> L-Tyrosine. L-Tyrosine + 2-Oxoglutarate <=> 3-(4-Hydroxyphenyl)pyruvate + L-Glutamate (R00734, EC 2.6.1.1, 2.6.1.9). Catalysed by aspartate aminotransferase: aatA; histidinol-phosphate aminotransferase: hisC.
- L-Arogenate => L-Tyrosine. L-Arogenate + NAD+ <=> L-Tyrosine + CO2 + NADH + H+ (R00732, EC 1.3.1.43). Catalysed by cyclohexadieny/prephenate dehydrogenase: Mex_1p1485.
- L-Arogenate => L-Phenylalanine. L-Arogenate <=> L-Phenylalanine + H2O + CO2 (R00691, EC 4.2.1.51). Catalysed by prephenate dehydratase: Mex_1p0232.
- Indoleglycerol phosphate <=> Indole. Indoleglycerol phosphate <=> Indole + D-Glyceraldehyde 3-phosphate (R02340, EC 4.2.1.20). Catalysed by tryptophan synthase alpha chain: trpA; tryptophan synthase beta chain: trpB.
- Indole => L-Tryptophan. L-Serine + Indole <=> L-Tryptophan + H2O (R00674, EC 4.2.1.20). Catalysed by tryptophan synthase alpha chain: trpA; tryptophan synthase beta chain: trpB.

The pathway described above: Phenylalanine, tyrosine and tryptophan biosynthesis - Methylorubrum extorquens AM1
KEGG pathway mea00400
Class: Metabolism > Amino acid metabolism

Modules complete in this genome:
- Shikimate pathway, phosphoenolpyruvate + erythrose-4P => chorismate (M00022)
- Tryptophan biosynthesis, chorismate => tryptophan (M00023)
